Oscillatoria-nigro-viridis (paromita98/RECONSTRUCTION-OF-GENOME-SCALE-METABOLIC-MODEL): succinate to plastoquinol oxidase
Organism: an organism or community that the file does not name
6 reactions and 1 gene.

reaction | equation | compartment | EC | gene rule | PMID
rxn08527_c0: fumarate reductase | Fumarate + Menaquinol 8 => Succinate + Menaquinone 8 | cytosol | 1.3.5.1 | - | -
rxn09272_c0: fumarate reductase complex (i.e. FRD, involved in anaerobic respiration, repressed in aerobic respiration) | Succinate + Ubiquinone-8 => Fumarate + Ubiquinol-8 | cytosol | 1.3.5.1 | NC_019729_1_870793_869066 | -
rxn08528_c0: fumarate reductase | Fumarate + 2-Demethylmenaquinol 8 => Succinate + 2-Demethylmenaquinone 8 | cytosol | 1.3.5.1 | - | -
rxn09417_c0: Succinic dehydrogenase | Succinate + Ubiquinone-6 => Fumarate + Ubiquinol-6 | cytosol | 1.3.5.1 | NC_019729_1_870793_869066 | -
rxn13706_c0: succinate dehydrogenase (menaquinol 7:0 proton) | Fumarate [cytosol] + mql7 [extracellular space] <=> Succinate [cytosol] + Menaquinone 7 [extracellular space] | several | 1.3.5.1 | - | -
rxn13707_c0: succinate dehydrogenase (methylmenaquinol 7: 0proton) | Fumarate [cytosol] + methymenaquinol 7 [extracellular space] => Succinate [cytosol] + methylmenaquinone 7 [extracellular space] | several | 1.3.5.1 | - | -